One subsystem of Pseudomonas_aeruginosa_F34365_SEED_model (liaochen1988/Source_code_for_Pseudomonas_Metabolomics_Paper), a genome-scale metabolic model of Pseudomonas aeruginosa: 4 reactions and 4 genes.
The model file names no subsystems; reactions are grouped by the subsystem or pathway that their identifiers have in BiGG, VMH, KEGG or MetaCyc, so a group may be only a fragment of its pathway.

- L-Glutamate ⇌ D-Glutamate in the cytosol_0. glutamate racemase (EC 5.1.1.3), encoded by fig|287.6616.peg.5089 or fig|287.6616.peg.5799.
- D-Glutamate ⇌ H2O + 5-Oxo-D-proline in the cytosol_0. D glutamate hydro lyase cyclizing 5 oxo D proline forming (EC 4.2.1.48), encoded by fig|287.6616.peg.1906 or fig|287.6616.peg.1571.
- D-Glutamate + ATP + UDP-N-acetylmuramoyl-L-alanine → ADP + H+ + UDP-N-acetylmuramoyl-L-alanyl-D-glutamate + Phosphate in the cytosol_0. UDP-N-acetylmuramoyl-L-alanine:D-glutamate ligase(ADP-forming) (EC 6.3.2.9), encoded by unknown gene.
- ATP + L-Alanine + UDP-MurNAc → ADP + H+ + UDP-N-acetylmuramoyl-L-alanine + Phosphate in the cytosol_0. UDP-N-acetylmuramate:L-alanine ligase (ADP-forming) (EC 6.3.2.8), encoded by unknown gene.

Subsystem: D-Glutamine and D-glutamate metabolism